Organism: Homo sapiens
Category: Metabolite Pathway / Metabolic

Steps
1. NADH + Dihydroxyacetone phosphate + Hydrogen Ion => NAD + Glycerol 3-phosphate; enzyme: Glycerol-3-phosphate dehydrogenase [NAD(+)], cytoplasmic (GPD1)
2. alpha-Linolenoyl-CoA + Glycerol 3-phosphate => Coenzyme A + LPA(18:3(9Z,12Z,15Z)/0:0); enzyme: Glycerol-3-phosphate acyltransferase 1, mitochondrial (GPAM)
3. Linoleoyl-CoA + LPA(18:3(9Z,12Z,15Z)/0:0) => Coenzyme A + PA(18:3(9Z,12Z,15Z)/18:2(9Z,12Z)); enzyme: 1-acyl-sn-glycerol-3-phosphate acyltransferase alpha (AGPAT1)
4. Water + PA(18:3(9Z,12Z,15Z)/18:2(9Z,12Z)) => DG(18:3(9Z,12Z,15Z)/18:2(9Z,12Z)/0:0) + Phosphate; enzyme: Phosphatidate phosphatase LPIN1 (LPIN1)
5. DG(18:3(9Z,12Z,15Z)/18:2(9Z,12Z)/0:0) + Eicosapentaenoyl-CoA => Coenzyme A + TG(18:3(9Z,12Z,15Z)/18:2(9Z,12Z)/20:5(5Z,8Z,11Z,14Z,17Z))[iso6]; enzyme: Diacylglycerol O-acyltransferase 1 (DGAT1)

Linked pathways
Glycolysis via Dihydroxyacetone phosphate

Proteins
Glycerol-3-phosphate acyltransferase 1, mitochondrial (GPAM, Q9HCL2); Glycerol-3-phosphate dehydrogenase [NAD(+)], cytoplasmic (GPD1, P21695); 1-acyl-sn-glycerol-3-phosphate acyltransferase alpha (AGPAT1, Q99943); Diacylglycerol O-acyltransferase 1 (DGAT1, O75907); Phosphatidate phosphatase LPIN1 (LPIN1, Q14693)

Metabolites
Coenzyme A; DG(18:3(9Z,12Z,15Z)/18:2(9Z,12Z)/0:0); Dihydroxyacetone phosphate; Eicosapentaenoyl-CoA; Glycerol 3-phosphate; Hydrogen Ion; LPA(18:3(9Z,12Z,15Z)/0:0); Linoleoyl-CoA; NAD; NADH; PA(18:3(9Z,12Z,15Z)/18:2(9Z,12Z)); Phosphate; TG(18:3(9Z,12Z,15Z)/18:2(9Z,12Z)/20:5(5Z,8Z,11Z,14Z,17Z))[iso6]; Water; alpha-Linolenoyl-CoA

Description
A triglyceride (TG, triacylglycerol, TAG, or triacylglyceride) is an ester derived from glycerol and three fatty acids. Triglycerides are the main constituents of body fat in humans and other animals, as well as vegetable fat. They are also present in the blood to enable the bidirectional transference of adipose fat and blood glucose from the liver, and are a major component of human skin oils. (Wikipedia) De novo biosynthesis of triglycerides is also known as the phosphatidic acid pathway, and it is mainly associated with the liver and adipose tissue. All membrane-localized enzymes are coloured dark green in the image. First, dihydroxyacetone phosphate (or glycerone phosphate) from glycolysis is used by the cytosolic enzyme glycerol-3-phosphate dehydrogenase [NAD(+)] to synthesize sn-glycerol 3-phosphate. Second, the mitochondrial outer membrane enzyme glycerol-3-phosphate acyltransferase esterifies an acyl-group to the sn-1 position of sn-glycerol 3-phosphate to form 1-acyl-sn-glycerol 3-phosphate (lysophosphatidic acid or LPA). The next three steps are localized to the endoplasmic reticulum membrane. The enzyme 1-acyl-sn-glycerol-3-phosphate acyltransferase converts LPA into phosphatidic acid (1,2-diacyl-sn-glycerol 3-phosphate) by esterifying an acyl-group to the sn-2 position of the glycerol backbone. Next, magnesium-dependent phosphatidate phosphatase catalyzes the conversion of phosphatidic acid into diacylglycerol. Last, the enzyme diacylglycerol O-acyltransferase synthesizes triacylglycerol from diacylglycerol and a fatty acyl-CoA.

References
PMID 18238778, PMID 21873652, PMID 16214399, PMID 8944226, PMID 24549054, PMID 7772607, PMID 14702039, PMID 17974005

Pathway: De Novo Triacylglycerol Biosynthesis TG(18:3(9Z,12Z,15Z)/18:2(9Z,12Z)/20:5(5Z,8Z,11Z,14Z,17Z)) (SMP0016121, PW016996)